quinate degradation I in an organism or community that the file does not name
Subsystem of bin_126 (David-Lee86/min-com-choc), a genome-scale metabolic model of an organism or community that the file does not name. It holds 3 reactions and 4 genes.

reaction | equation | compartment | EC | gene rule | PMID
1.1.99.25-RXN: NAD(P)+-independent quinate dehydrogenase | L-quinate + a quinone -> 3-dehydroquinate + a quinol | cytosol | - | (bin_126_contig3_55544_55714_-) or (bin_126_contig3_55776_57359_-) or (bin_126_contig3_57379_57891_-) | -
3-DEHYDROQUINATE-DEHYDRATASE-RXN: 3-Dehydroquinate hydro-lyase | 3-dehydroquinate -> H2O + 3-dehydroshikimate | cytosol | - | bin_126_contig8_69077_69529_- | -
DHSHIKIMATE-DEHYDRO-RXN: 3-Dehydroshikimate hydro-lyase | 3-dehydroshikimate -> protocatechuate + H2O | cytosol | - | - | -

Genes: bin_126_contig3_55544_55714_-, bin_126_contig3_55776_57359_-, bin_126_contig3_57379_57891_-, bin_126_contig8_69077_69529_-